Valine, leucine, and isoleucine metabolism in Escherichia coli KTE229
Subsystem of AGORA2 Escherichia coli KTE229, a genome-scale metabolic model of Escherichia coli KTE229, version 2.01. It holds 32 reactions and 37 genes.

1. acyl-CoA dehydrogenase (Isobutiryl-CoA) (ACOADH2), EC 1.3.8.1
   2 isobutyryl-CoA(4-) + O2 -> 2 2-Methylprop-2-enoyl-CoA + 2 H2O  (cytosol)
   Genes: A17W_RS05655

2. (2S)-alpha-Leucine 2,3-aminomutase (ALAM)
   L-leucine <-> (3R)-beta-Leucine  (cytosol)
   Genes: WP_001298341.1 or A17W_RS18945

3. dihydroxy-acid dehydratase (2,3-dihydroxy-3-methylbutanoate) (DHAD1), EC 4.2.1.9
   (R)-2,3-Dihydroxy-3-methylbutanoate -> 3-methyl-2-oxobutanoate + H2O  (cytosol)
   Genes: 1181775.3.2791.peg

4. 3-methyl-2-oxobutanoate synthase (3MOBS), EC 2.3.3.13, 4.1.3.12
   3-Carboxy-3-hydroxy-4-methylpentanoate + CoA + H+ <-> 3-methyl-2-oxobutanoate + Acetyl-CoA + H2O  (cytosol)
   Genes: 1181775.3.3695.peg

5. Valine Transaminase (VALTA), EC 2.6.1.42, 2.6.1.6
   2-Oxoglutarate + L-valine <-> 3-methyl-2-oxobutanoate + L-glutamate  (cytosol)
   Genes: 1181775.3.2790_18.peg

6. Valine-pyruvate aminotransferase, reversible (VPAMTr), EC 2.6.1.66
   Pyruvate + L-valine <-> 3-methyl-2-oxobutanoate + L-alanine  (cytosol)
   Genes: 1181775.3.2599.peg

7. Isoleucine Transaminase (ILETA), EC 2.6.1.42
   2-Oxoglutarate + L-isoleucine <-> 3-methyl-2-oxopentanoate + L-glutamate  (cytosol)
   Genes: 1181775.3.2790_18.peg

8. 2-oxoisovalerate dehydrogenase (acylating; 3-methyl-2-oxopentanoate) (OIVD3), EC 1.2.1.25
   3-methyl-2-oxopentanoate + CoA + NAD+ -> 2-methylbutanoyl-CoA(4-) + CO2 + NADH  (cytosol)

9. (S)-2-methylbutanoyl-CoA:oxygen 2,3-oxidoreductase (ACOAD20), EC 1.3.8.1
   2 2-methylbutanoyl-CoA(4-) + O2 -> 2 2-methylcrotonoyl-CoA(4-) + 2 H2O  (cytosol)
   Genes: A17W_RS05655

10. Leucine Transaminase (LEUTA), EC 2.6.1.42, 2.6.1.6, 2.6.1.67
   2-Oxoglutarate + L-leucine <-> 4-methyl-2-oxopentanoate + L-glutamate  (cytosol)
   Genes: 1181775.3.2790_18.peg

11. 2-oxoisovalerate dehydrogenase (acylating; 4-methyl-2-oxopentaoate) (OIVD1r), EC 1.2.1.25
   4-methyl-2-oxopentanoate + CoA + NAD+ <-> CO2 + Isovaleryl-CoA + NADH  (cytosol)

12. 3 hydroxyisobutyrate dehydrogenase (HIBD), EC 1.1.1.31
   3-hydroxy-2-methylpropanoate + NAD+ -> 2-methyl-3-oxopropanoate + H+ + NADH  (cytosol)
   Genes: A17W_RS10220 or A17W_RS18595

13. (2R,3S)-3-methylmalate:NAD+ oxidoreductase (IPMD2)
   D-erythro-3-Methylmalate + NAD+ -> 2-Oxobutanoate + CO2 + NADH  (cytosol)
   Genes: 1181775.3.3694.peg

14. (S)-2-Aceto-2-hydroxybutanoate pyruvate-lyase (carboxylating) (ACHBPL), EC 2.2.1.6
   2-Oxobutanoate + Hydroxy ethyl Thiamin diphosphate <-> (S)-2-Aceto-2-hydroxybutanoate + Thiamine diphosphate  (cytosol)
   Genes: 1181775.3.2703_7.peg or 1181775.3.2704_6.peg or 1181775.3.2788_6.peg or 1181775.3.2789_7.peg or 1181775.3.3698_6.peg or 1181775.3.3699_7.peg

15. (S)-2-Aceto-2-hydroxybutanoate isomerase (2AHBUTI), EC 1.1.1.86, 5.4.99.3
   (S)-2-Aceto-2-hydroxybutanoate <-> (R)-3-Hydroxy-3-methyl-2-oxopentanoate  (cytosol)
   Genes: (WP_001296589.1 or A17W_RS10665) or (A17W_RS10665 or WP_001296589.1)

16. (R)-2,3-Dihydroxy-3-methylpentanoate:NADP+ oxidoreductase (23DHMPO), EC 1.1.1.86
   (R)-2,3-Dihydroxy-3-methylpentanoate + NADP+ <-> (R)-3-Hydroxy-3-methyl-2-oxopentanoate + H+ + NADPH  (cytosol)
   Genes: (WP_001296589.1 or A17W_RS10665) or (WP_001296589.1 or A17W_RS10665)

17. ketol-acid reductoisomerase (2-Acetolactate) (KARA2), EC 1.1.1.86
   (S)-2-Aceto-2-hydroxybutanoate + H+ + NADPH <-> (R)-2,3-Dihydroxy-3-methylpentanoate + NADP+  (cytosol)
   Genes: 1181775.3.2794.peg

18. Dihydroxy-acid dehydratase (2,3-dihydroxy-3-methylpentanoate) (DHAD2), EC 4.2.1.9
   (R)-2,3-Dihydroxy-3-methylpentanoate -> 3-methyl-2-oxopentanoate + H2O  (cytosol)
   Genes: 1181775.3.2791.peg

19. pyruvatethiamin diphosphate acetaldehydetransferase (ACLS_a), EC 2.2.1.6
   H+ + Pyruvate + Thiamine diphosphate -> CO2 + Hydroxy ethyl Thiamin diphosphate  (cytosol)
   Genes: ((A17W_RS11105 or WP_001252744.1 or A17W_RS10690 or A17W_RS06490) and (A17W_RS10695 or A17W_RS06495 or A17W_RS11100)) or A17W_RS06305 or (WP_000168473.1 or WP_000751617.1)

20. 2-Acetolactate pyruvate-lyase (carboxylating) (ACLS_b), EC 2.2.1.6
   (S)-2-Acetolactate + Thiamine diphosphate <-> Hydroxy ethyl Thiamin diphosphate + Pyruvate  (cytosol)
   Genes: 1181775.3.2703_7.peg or 1181775.3.2704_6.peg or 1181775.3.2788_6.peg or 1181775.3.2789_7.peg or 1181775.3.3698_6.peg or 1181775.3.3699_7.peg

21. acetolactate synthase (ACLS), EC 2.2.1.6
   H+ + 2 Pyruvate -> (S)-2-Acetolactate + CO2  (cytosol)
   Genes: WP_000751617.1 or WP_000168473.1

22. (S)-2-Acetolactate isomerase (ALACI), EC 5.4.99.3, 1.1.1.86
   (S)-2-Acetolactate <-> 2-Oxo-3-hydroxyisovalerate  (cytosol)
   Genes: 1181775.3.2794.peg

23. ketol-acid reductoisomerase (2,3-dihydroxy-3-methylbutanoate) (KARA3), EC 1.1.1.86
   (R)-2,3-Dihydroxy-3-methylbutanoate + NADP+ <-> 2-Oxo-3-hydroxyisovalerate + H+ + NADPH  (cytosol)
   Genes: 1181775.3.2794.peg

24. ketol-acid reductoisomerase (2,3-dihydroxy-3-methylbutanoate) (KARA1), EC 1.1.1.86
   (R)-2,3-Dihydroxy-3-methylbutanoate + NADP+ <-> (S)-2-Acetolactate + H+ + NADPH  (cytosol)
   Genes: 1181775.3.2794.peg

25. Lipoamide synthase (LPAMS), EC 1.2.4.1
   S-Acetyldihydrolipoamide + Thiamine diphosphate -> Hydroxy ethyl Thiamin diphosphate + lipoamide  (cytosol)
   Genes: A17W_RS06305

26. 3-isopropylmalate dehydrogenase (EC 1.1.1.85) (IPMDr)
   3-Carboxy-2-hydroxy-4-methylpentanoate + NAD+ <-> 3-Carboxy-4-methyl-2-oxopentanoate + H+ + NADH  (cytosol)
   Genes: 1181775.3.3694.peg

27. 2-Oxo-4-methyl-3-carboxypentanoate decarboxylation (OMCDC), EC 1.1.1.85
   3-Carboxy-4-methyl-2-oxopentanoate + H+ -> 4-methyl-2-oxopentanoate + CO2  (cytosol)

28. 3-isopropylmalate dehydratase (IPPMIa), EC 4.2.1.33
   3-Carboxy-2-hydroxy-4-methylpentanoate <-> 2-Isopropylmaleate + H2O  (cytosol)
   Genes: 1181775.3.3692_16.peg or 1181775.3.3693_15.peg

29. 2-isopropylmalate hydratase (IPPMIb), EC 4.2.1.33
   2-Isopropylmaleate + H2O <-> 3-Carboxy-3-hydroxy-4-methylpentanoate  (cytosol)
   Genes: 1181775.3.3692_16.peg or 1181775.3.3693_15.peg

30. 2-Methylacetyl-CoA thiolase (MACCOAT), EC 2.3.1.16
   2-methylacetoacetyl-CoA(4-) + CoA -> Acetyl-CoA + Propanoyl-CoA  (cytosol)
   Genes: WP_000438747.1 or WP_000531977.1 or A17W_RS10225 or A17W_RS18590

31. (2R,3S)-2-methylmalyl-CoA hydro-lyase (2-methylfumaryl-CoA-forming) (MMCOAHL)
   L-erythro-3-Methylmalyl-CoA <-> H2O + H+ + Mesaconyl-CoA  (cytosol)
   Genes: A17W_RS10220 or WP_001059070.1 or A17W_RS18595

32. methylmalonate-semialdehyde dehydrogenase (propanol) (MMSAD2), EC 1.2.1.27
   CoA + NAD+ + Propanal -> H+ + NADH + Propanoyl-CoA  (cytosol)
   Genes: A17W_RS08475

Genes: WP_001296589.1, A17W_RS10665, 1181775.3.3695.peg, 1181775.3.2703_7.peg, 1181775.3.2704_6.peg, 1181775.3.2788_6.peg, 1181775.3.2789_7.peg, 1181775.3.3698_6.peg, 1181775.3.3699_7.peg, WP_000751617.1, WP_000168473.1, A17W_RS11105, WP_001252744.1, A17W_RS10690, A17W_RS06490, A17W_RS10695, A17W_RS06495, A17W_RS11100, A17W_RS06305, A17W_RS05655, 1181775.3.2794.peg, WP_001298341.1, A17W_RS18945, 1181775.3.2791.peg, A17W_RS10220, A17W_RS18595, 1181775.3.2790_18.peg, 1181775.3.3694.peg, 1181775.3.3692_16.peg, 1181775.3.3693_15.peg, WP_000438747.1, WP_000531977.1, A17W_RS10225, A17W_RS18590, WP_001059070.1, A17W_RS08475, 1181775.3.2599.peg